. (ModelSEED/MicrobiomeNotebooks): Purine metabolism
Organism: Dorea longicatena DSM 13814
51 reactions and 42 genes.
The model file names no subsystems; reactions are grouped by the subsystem or pathway that their identifiers have in BiGG, VMH, KEGG or MetaCyc, so a group may be only a fragment of its pathway.

1. XTP pyrophosphohydrolase (rxn01962_c0), EC 3.6.1.-, 3.6.1.19, 3.6.1.66
   H2O + XTP => PPi + 2 H+ + XMP  (cytosol)
   Genes: KJIPPC_12000

2. Xanthosine-5'-phosphate:L-glutamine amido-ligase (AMP-forming) (rxn00917_c0), EC 6.3.5.2
   H2O + ATP + L-Glutamine + XMP => PPi + AMP + L-Glutamate + 3 H+ + GMP  (cytosol)
   Genes: KJIPPC_01365 or KJIPPC_01365

3. ATP:GMP phosphotransferase (rxn00239_c0), EC 2.7.4.8
   ATP + H+ + GMP <=> ADP + GDP  (cytosol)
   Genes: KJIPPC_06390 or KJIPPC_13305 or KJIPPC_13305

4. IMP:NAD+ oxidoreductase (rxn00834_c0), EC 1.1.1.205
   H2O + NAD + IMP <=> NADH + H+ + XMP  (cytosol)
   Genes: KJIPPC_04965

5. guanosine-3',5'-bis(diphosphate) 3'-diphosphohydrolase (rxn00242_c0), EC 3.1.7.2
   H2O + Guanosine 3',5'-bis(diphosphate) => PPi + GDP  (cytosol)
   Genes: KJIPPC_05175

6. Inosine 5'-triphosphate pyrophosphohydrolase (rxn00514_c0), EC 3.6.1.-, 3.6.1.19, 3.6.1.8
   H2O + ITP => PPi + 2 H+ + IMP  (cytosol)
   Genes: KJIPPC_12000

7. IMP:L-aspartate ligase (GDP-forming) (rxn00838_c0), EC 6.3.4.4
   GTP + L-Aspartate + IMP => Phosphate + GDP + 2 H+ + Adenylosuccinate  (cytosol)
   Genes: KJIPPC_08600

8. N6-(1,2-dicarboxyethyl)AMP AMP-lyase (fumarate-forming) (rxn00800_c0), EC 4.3.2.2
   Adenylosuccinate <=> AMP + Fumarate  (cytosol)
   Genes: KJIPPC_06120 or KJIPPC_06120

9. 1-(5'-Phosphoribosyl)-5-amino-4-(N-succinocarboxamide)-imidazole AMP-lyase (rxn03136_c0), EC 4.3.2.2
   SAICAR <=> H+ + Fumarate + AICAR  (cytosol)
   Genes: KJIPPC_06120

10. 1-(5'-Phosphoribosyl)-5-amino-4-imidazolecarboxamide:pyrophosphate phosphoribosyltransferase (rxn03039_c0), EC 2.4.2.7
   PPi + H+ + AICAR <=> PRPP + 5-Amino-4-imidazolecarboxyamide  (cytosol)
   Genes: KJIPPC_05170

11. IMP:diphosphate phospho-D-ribosyltransferase (rxn00836_c0), EC 2.4.2.8
   PRPP + HYXN => PPi + H+ + IMP  (cytosol)
   Genes: KJIPPC_00415

12. IMP 1,2-hydrolase (decyclizing) (rxn00832_c0), EC 2.1.2.3, 3.5.4.10
   H2O + IMP <=> FAICAR  (cytosol)
   Genes: KJIPPC_09780

13. 10-Formyltetrahydrofolate:5'-phosphoribosyl-5-amino-4-imidazolecarboxamide formyltransferase (rxn03137_c0), EC 2.1.2.3
   10-Formyltetrahydrofolate + AICAR <=> Tetrahydrofolate + FAICAR  (cytosol)
   Genes: KJIPPC_09775

14. 10-Formyltetrahydrofolate:5'-phosphoribosylglycinamide formyltransferase (rxn03004_c0), EC 2.1.2.2
   10-Formyltetrahydrofolate + GAR <=> H+ + Tetrahydrofolate + N-Formyl-GAR  (cytosol)
   Genes: KJIPPC_09520

15. 5'-Phosphoribosylformylglycinamide:L-glutamine amido-ligase (ADP-forming) (rxn03084_c0), EC 6.3.5.3
   H2O + ATP + L-Glutamine + N-Formyl-GAR => ADP + Phosphate + L-Glutamate + H+ + 5'-Phosphoribosylformylglycinamidine  (cytosol)
   Genes: KJIPPC_08735 and KJIPPC_08735

16. 2-(Formamido)-N1-(5-phosphoribosyl)acetamidine cyclo-ligase (ADP-forming) (rxn02937_c0), EC 6.3.3.1
   ATP + 5'-Phosphoribosylformylglycinamidine => ADP + Phosphate + H+ + AIR  (cytosol)
   Genes: KJIPPC_09525

17. AMP:diphosphate phospho-D-ribosyltransferase (rxn00139_c0), EC 2.4.2.7, 2.4.2.8
   PRPP + Adenine => PPi + AMP + H+  (cytosol)
   Genes: KJIPPC_05170

18. 5-phosphoribosylamine:diphosphate phospho-alpha-D-ribosyltransferase (glutamate-amidating) (rxn00790_c0), EC 2.4.2.14
   H2O + L-Glutamine + PRPP => PPi + L-Glutamate + H+ + 5-Phosphoribosylamine  (cytosol)
   Genes: KJIPPC_04550 or KJIPPC_06115

19. 5-Phospho-D-ribosylamine:glycine ligase (ADP-forming) (rxn02895_c0), EC 6.3.4.13
   ATP + Glycine + 5-Phosphoribosylamine => ADP + Phosphate + H+ + GAR  (cytosol)
   Genes: KJIPPC_09515

20. GMP:diphosphate 5-phospho-alpha-D-ribosyltransferase (rxn00915_c0), EC 2.4.2.22, 2.4.2.7, 2.4.2.8
   PRPP + Guanine => PPi + H+ + GMP  (cytosol)
   Genes: KJIPPC_00415

21. XMP:pyrophosphate phosphoribosyltransferase (rxn01544_c0), EC 2.4.2.22, 2.4.2.8
   PRPP + XAN => PPi + H+ + XMP  (cytosol)
   Genes: KJIPPC_05695

22. ATP:AMP phosphotransferase (rxn00097_c0), EC 2.7.4.3
   ATP + AMP + H+ <=> 2 ADP  (cytosol)
   Genes: KJIPPC_02395

23. 2'-Deoxyguanosine 5'-triphosphate:oxydized-thioredoxin 2'-oxidoreductase (rxn05234_c0), EC 1.17.4.2
   GTP + trdrd => H2O + dGTP + trdox  (cytosol)
   Genes: KJIPPC_13065

24. dGTP:pyruvate 2-O-phosphotransferase (rxn01354_c0), EC 2.7.1.40
   Pyruvate + dGTP <=> Phosphoenolpyruvate + H+ + dGDP  (cytosol)
   Genes: KJIPPC_06430

25. dATP:pyruvate 2-O-phosphotransferase (rxn00840_c0), EC 2.7.1.40
   Pyruvate + dATP <=> Phosphoenolpyruvate + H+ + dADP  (cytosol)
   Genes: KJIPPC_06430

26. ATP:dAMP phosphotransferase (rxn01127_c0), EC 2.7.4.11, 2.7.4.3
   ATP + H+ + dAMP <=> ADP + dADP  (cytosol)
   Genes: KJIPPC_02395

27. ATP:(d)GMP phosphotransferase (rxn01509_c0), EC 2.7.4.12, 2.7.4.8
   ATP + H+ + dGMP <=> ADP + dGDP  (cytosol)
   Genes: KJIPPC_06390 or KJIPPC_13305

28. dGTP triphosphohydrolase (rxn01352_c0), EC 3.1.5.1
   H2O + dGTP <=> Deoxyguanosine + Triphosphate  (cytosol)
   Genes: KJIPPC_12945

29. Deoxyguanosine:orthophosphate ribosyltransferase (rxn01446_c0), EC 2.4.2.1, 2.4.2.4
   Phosphate + Deoxyguanosine <=> Guanine + deoxyribose-1-phosphate  (cytosol)
   Genes: KJIPPC_10610

30. guanosine:phosphate alpha-D-ribosyltransferase (rxn01548_c0), EC 2.4.2.1, 2.4.2.15
   Phosphate + Guanosine <=> Guanine + Ribose 1-phosphate  (cytosol)
   Genes: KJIPPC_10610

31. inosine:phosphate alpha-D-ribosyltransferase (rxn01358_c0), EC 2.4.2.1, 2.4.2.15
   Phosphate + Inosine <=> HYXN + Ribose 1-phosphate  (cytosol)
   Genes: KJIPPC_10610

32. Deoxyinosine:orthophosphate ribosyltransferase (rxn01985_c0), EC 2.4.2.1, 2.4.2.4
   Phosphate + Deoxyinosine <=> HYXN + deoxyribose-1-phosphate  (cytosol)
   Genes: KJIPPC_10610

33. Deoxyadenosine:orthophosphate ribosyltransferase (rxn01859_c0), EC 2.4.2.1
   Phosphate + Deoxyadenosine <=> Adenine + deoxyribose-1-phosphate  (cytosol)
   Genes: KJIPPC_10610

34. Adenosine:phosphate alpha-D-ribosyltransferase (rxn01138_c0), EC 2.4.2.1
   Phosphate + Adenosine <=> Adenine + Ribose 1-phosphate  (cytosol)
   Genes: KJIPPC_10610

35. Xanthosine:orthophosphate ribosyltransferase (rxn01649_c0), EC 2.4.2.-, 2.4.2.1
   Phosphate + Xanthosine <=> XAN + Ribose 1-phosphate  (cytosol)
   Genes: KJIPPC_10610

36. 5-carboxyamino-1-(5-phospho-D-ribosyl)imidazole carboxymutase (rxn05115_c0), EC 5.4.99.18
   5-phosphoribosyl-5-carboxyaminoimidazole <=> 5'-Phosphoribosyl-4-carboxy-5-aminoimidazole  (cytosol)
   Genes: KJIPPC_09530

37. 1-(5-Phosphoribosyl)-5-amino-4-carboxyimidazole:L-aspartate ligase (ADP-forming) (rxn03147_c0), EC 6.3.2.6
   ATP + L-Aspartate + 5'-Phosphoribosyl-4-carboxy-5-aminoimidazole => ADP + Phosphate + H+ + SAICAR  (cytosol)
   Genes: KJIPPC_11695

38. ADPribose ribophosphohydrolase (rxn00775_c0), EC 3.6.1.-, 3.6.1.13, 3.6.1.21
   H2O + ADPribose => AMP + 2 H+ + ribose-5-phosphate  (cytosol)
   Genes: KJIPPC_01380 or KJIPPC_01610 or KJIPPC_07800

39. GTP:pyruvate 2-O-phosphotransferase (rxn00304_c0), EC 2.7.1.40
   Pyruvate + GTP => GDP + Phosphoenolpyruvate + H+  (cytosol)
   Genes: KJIPPC_06430

40. ATP:GTP 3'-diphosphotransferase (rxn00303_c0), EC 2.7.6.5
   ATP + GTP => AMP + 2 H+ + Guanosine 5'-triphosphate,3'-diphosphate  (cytosol)
   Genes: KJIPPC_05175 or KJIPPC_02165 or KJIPPC_03415 or KJIPPC_05175 or KJIPPC_12390 or KJIPPC_13825

41. ATP diphosphate-lyase (cyclizing; 3',5'-cyclic-AMP-forming) (rxn00065_c0), EC 4.6.1.1
   ATP => PPi + H+ + cAMP  (cytosol)
   Genes: KJIPPC_04200 or KJIPPC_02740 or KJIPPC_04200

42. GTP phosphohydrolase (vesicle-releasing) (rxn00241_c0), EC 3.6.1.15, 3.6.1.5, 3.6.5.1
   H2O + GTP => Phosphate + GDP + H+  (cytosol)
   Genes: KJIPPC_09955

43. 2'-Deoxyguanosine 5'-diphosphate:oxidized-thioredoxin 2'-oxidoreductase (rxn05233_c0), EC 1.17.4.1
   GDP + trdrd => H2O + dGDP + trdox  (cytosol)
   Genes: KJIPPC_03000 or KJIPPC_03355 or KJIPPC_03590 or KJIPPC_13205

44. ATP:carbamate phosphotransferase (rxn00114_c0), EC 2.7.2.2
   ATP + CO2 + NH3 <=> ADP + 2 H+ + Carbamoylphosphate  (cytosol)
   Genes: KJIPPC_03380

45. 2'-Deoxyinosine-5'-triphosphate pyrophosphohydrolase (rxn02518_c0), EC 3.6.1.-, 3.6.1.19
   H2O + dITP => PPi + 2 H+ + dIMP  (cytosol)
   Genes: KJIPPC_12000

46. Deoxyadenosine aminohydrolase (rxn01858_c0), EC 3.5.4.4
   H2O + H+ + Deoxyadenosine => NH3 + Deoxyinosine  (cytosol)
   Genes: KJIPPC_10615

47. Adenosine aminohydrolase (rxn01137_c0), EC 3.5.4.4
   H2O + H+ + Adenosine => NH3 + Inosine  (cytosol)
   Genes: KJIPPC_10615

48. 2'-Deoxyadenosine 5'-triphosphate:oxydized-thioredoxin 2'-oxidoreductase (rxn05232_c0), EC 1.17.4.2
   ATP + trdrd => H2O + dATP + trdox  (cytosol)
   Genes: KJIPPC_13065

49. rxn04457 (rxn04457_c0)
   5-Hydroxy-2-oxo-4-ureido-2,5-dihydro-1H-imidazole-5-carboxylate => CO2 + (R)-Allantoin  (cytosol)

50. ATP hydrolysis (rxn00062_c0), EC 3.6.1.15, 3.6.1.3, 3.6.1.5
   ATP + H2O => ADP + Phosphate + H+  (cytosol)

51. ATP:GDP phosphotransferase (rxn00237_c0), EC 2.7.4.6
   ATP + GDP => ADP + GTP  (cytosol)

Genes: KJIPPC_00415, KJIPPC_10610, KJIPPC_06120, KJIPPC_05170, KJIPPC_12000, KJIPPC_05175, KJIPPC_02395, KJIPPC_06430, KJIPPC_01365, KJIPPC_13065, KJIPPC_04550, KJIPPC_06115, KJIPPC_08600, KJIPPC_12945, KJIPPC_06390, KJIPPC_13305, KJIPPC_11695, KJIPPC_05695, KJIPPC_09780, KJIPPC_09530, KJIPPC_01380, KJIPPC_01610, KJIPPC_07800, KJIPPC_09515, KJIPPC_02165, KJIPPC_03415, KJIPPC_12390, KJIPPC_13825, KJIPPC_04200, KJIPPC_02740, KJIPPC_09525, KJIPPC_09775, KJIPPC_04965, KJIPPC_09955, KJIPPC_08735, KJIPPC_03000, KJIPPC_03355, KJIPPC_03590, KJIPPC_13205, KJIPPC_03380, KJIPPC_09520, KJIPPC_10615